Fatty acid biosynthesis in Limosilactobacillus reuteri
Subsystem of Lactobacillus reuteri strain M27U15 (Tjmoutinho/Lactobacillus), a genome-scale metabolic model of Limosilactobacillus reuteri. It holds 18 reactions and 4 genes.
The model file names no subsystems; reactions are grouped by the subsystem or pathway that their identifiers have in BiGG, VMH, KEGG or MetaCyc, so a group may be only a fragment of its pathway.

1. Dodecanoyl-[acyl-carrier protein]:malonyl-CoA C-acyltransferase(decarboxylating, oxoacyl- and enoyl-reducing) (rxn05324_c), EC 1.3.1.9, 2.3.1.86
   NADH + 2 H+ + (2E)-Dodecenoyl-[acp] → NAD + Dodecanoyl-ACP  (cytosol)
   Genes: 1598_._308_._peg_._1444

2. dodecanoyl-[acyl-carrier-protein]:malonyl-[acyl-carrier-protein] C-acyltransferase (decarboxylating) (rxn05345_c), EC 2.3.1.179, 2.3.1.180, 2.3.1.41
   Dodecanoyl-ACP + Malonyl-acyl-carrierprotein- → CO2 + 3-oxotetradecanoyl-acp + ACP  (cytosol)
   Genes: 1598_._308_._peg_._1434 and 1598_._308_._peg_._1438

3. [Acyl-carrier-protein] acetyltransferase (rxn05458_c)
   CoA + H+ + hexadecanoyl-acp ⇌ Palmitoyl-CoA + ACP  (cytosol)
   Genes: 1598_._308_._peg_._1436

4. Malonyl-CoA:[acyl-carrier-protein] S-malonyltransferase (rxn05465_c), EC 2.3.1.39, 2.3.1.85, 2.3.1.86
   H+ + Malonyl-CoA + ACP ⇌ CoA + Malonyl-acyl-carrierprotein-  (cytosol)
   Genes: 1598_._308_._peg_._1436

5. butyryl-[acyl-carrier protein]:malonyl-[acyl-carrier-protein] C-acyltransferase (decarboxylating) (rxn05346_c), EC 2.3.1.179, 2.3.1.180, 2.3.1.41
   Butyryl-ACP + Malonyl-acyl-carrierprotein- → CO2 + 3-Oxohexanoyl-[acp] + ACP  (cytosol)
   Genes: 1598_._308_._peg_._1434 and 1598_._308_._peg_._1438

6. acetyl-CoA:[acyl-carrier-protein] S-acetyltransferase (rxn05349_c), EC 2.3.1.179, 2.3.1.180, 2.3.1.38
   Acetyl-CoA + ACP ⇌ CoA + Acetyl-ACP  (cytosol)
   Genes: 1598_._308_._peg_._1434 and 1598_._308_._peg_._1438

7. Acyl-[acyl-carrier-protein]:malonyl-[acyl-carrier-protein] C-acyltransferase (decarboxylating) (rxn05347_c), EC 2.3.1.179, 2.3.1.180, 2.3.1.41
   Malonyl-acyl-carrierprotein- + Acetyl-ACP → CO2 + Acetoacetyl-ACP + ACP  (cytosol)
   Genes: 1598_._308_._peg_._1434 and 1598_._308_._peg_._1438

8. hexanoyl-[acyl-carrier protein]:malonyl-[acyl-carrier-protein] C-acyltransferase (decarboxylating) (rxn05350_c), EC 2.3.1.179, 2.3.1.180, 2.3.1.41
   H+ + Hexanoyl-ACP + Malonyl-acyl-carrierprotein- → CO2 + 3-oxooctanoyl-acp + ACP  (cytosol)
   Genes: 1598_._308_._peg_._1434 and 1598_._308_._peg_._1438

9. Decanoyl-[acyl-carrier protein]:malonyl-[acyl-carrier-protein] C-acyltransferase (decarboxylating) (rxn05348_c), EC 2.3.1.179, 2.3.1.180, 2.3.1.41
   Decanoyl-ACP + Malonyl-acyl-carrierprotein- → CO2 + 3-oxododecanoyl-acp + ACP  (cytosol)
   Genes: 1598_._308_._peg_._1434 and 1598_._308_._peg_._1438

10. Tetradecanoyl-[acyl-carrier protein]:malonyl-[acyl-carrier-protein] C-acyltransferase (decarboxylating) (rxn05344_c), EC 2.3.1.179, 2.3.1.180, 2.3.1.41
   Myristoyl-ACP + Malonyl-acyl-carrierprotein- → CO2 + 3-oxohexadecanoyl-acp + ACP  (cytosol)
   Genes: 1598_._308_._peg_._1434 and 1598_._308_._peg_._1438

11. Octanoyl-[acyl-carrier protein]:malonyl-[acyl-carrier-protein] C-acyltransferase (decarboxylating) (rxn05343_c), EC 2.3.1.179, 2.3.1.180, 2.3.1.41
   Octanoyl-ACP + Malonyl-acyl-carrierprotein- → CO2 + 3-oxodecanoyl-acp + ACP  (cytosol)
   Genes: 1598_._308_._peg_._1434 and 1598_._308_._peg_._1438

12. Decanoyl-[acyl-carrier protein]:malonyl-CoA C-acyltransferase(decarboxylating, oxoacyl- and enoyl-reducing) (rxn05327_c), EC 1.3.1.9, 2.3.1.86
   NADH + 2 H+ + (2E)-Decenoyl-[acp] → NAD + Decanoyl-ACP  (cytosol)
   Genes: 1598_._308_._peg_._1444

13. Butyryl-[acyl-carrier protein]:malonyl-CoA C-acyltransferase(decarboxylating, oxoacyl- and enoyl-reducing) (rxn05322_c), EC 1.3.1.9, 2.3.1.86
   NADH + 2 H+ + But-2-enoyl-[acyl-carrier protein] → NAD + Butyryl-ACP  (cytosol)
   Genes: 1598_._308_._peg_._1444

14. rxn07579 (rxn07579_c), EC 1.3.1.-, 1.3.1.9
   NADH + H+ + (2E)-Octadecenoyl-[acp] ⇌ NAD + Stearoyl-[acyl-carrier protein]  (cytosol)
   Genes: 1598_._308_._peg_._1444

15. Octanoyl-[acyl-carrier protein]:malonyl-CoA C-acyltransferase(decarboxylating, oxoacyl- and enoyl-reducing) (rxn05325_c), EC 1.3.1.9, 2.3.1.86
   NADH + H+ + (2E)-Octenoyl-[acp] → NAD + Octanoyl-ACP  (cytosol)
   Genes: 1598_._308_._peg_._1444

16. Hexadecanoyl-[acyl-carrier protein]:malonyl-CoA C-acyltransferase(decarboxylating, oxoacyl- and enoyl-reducing) (rxn05328_c), EC 1.3.1.9, 2.3.1.86
   NADH + H+ + (2E)-Hexadecenoyl-[acp] → NAD + hexadecanoyl-acp  (cytosol)
   Genes: 1598_._308_._peg_._1444

17. Tetradecanoyl-[acyl-carrier protein]:malonyl-CoA C-acyltransferase(decarboxylating, oxoacyl- and enoyl-reducing) (rxn05323_c), EC 1.3.1.9, 2.3.1.86
   NADH + 2 H+ + (2E)-Tetradecenoyl-[acp] → NAD + Myristoyl-ACP  (cytosol)
   Genes: 1598_._308_._peg_._1444

18. Hexanoyl-[acyl-carrier protein]:malonyl-CoA C-acyltransferase(decarboxylating, oxoacyl- and enoyl-reducing) (rxn05326_c), EC 1.3.1.9, 2.3.1.86
   NADH + H+ + (2E)-Hexenoyl-[acp] → NAD + Hexanoyl-ACP  (cytosol)
   Genes: 1598_._308_._peg_._1444